# Valine, leucine and isoleucine degradation - Sinorhizobium meliloti RMO17
KEGG pathway smer00280
Organism: Sinorhizobium meliloti RMO17 (Prokaryotes > Bacteria > Alphaproteobacteria > Sinorhizobium)
Derived from the reference map by orthology, which does not show that the pathway is active here.
Class: Metabolism > Amino acid metabolism

Leucine degradation, leucine => acetoacetate + acetyl-CoA (module M00036, complete in this genome):
Step 1: L-Leucine <=> 4-Methyl-2-oxopentanoate. L-Leucine + 2-Oxoglutarate <=> 4-Methyl-2-oxopentanoate + L-Glutamate (R01090, EC 2.6.1.42). Catalysed by branched-chain amino acid aminotransferase: DU99_01140, DU99_05020.
Step 2: 4-Methyl-2-oxopentanoate + Enzyme N6-(lipoyl)lysine => [Dihydrolipoyllysine-residue (2-methylpropanoyl)transferase] S-(3-methylbutanoyl)dihydrolipoyllysine. 4-Methyl-2-oxopentanoate + Thiamin diphosphate <=> 3-Methyl-1-hydroxybutyl-ThPP + CO2 (R07601, EC 1.2.4.4). Catalysed by 2-oxoisovalerate dehydrogenase E1 component subunit alpha: DU99_16160; 2-oxoisovalerate dehydrogenase E1 component subunit beta: DU99_16165; 2-oxoisovalerate dehydrogenase E1 component: DU99_25595. Then: 3-Methyl-1-hydroxybutyl-ThPP + Enzyme N6-(lipoyl)lysine <=> [Dihydrolipoyllysine-residue (2-methylpropanoyl)transferase] S-(3-methylbutanoyl)dihydrolipoyllysine + Thiamin diphosphate (R07602, EC 1.2.4.4). Catalysed by 2-oxoisovalerate dehydrogenase E1 component subunit alpha: DU99_16160; 2-oxoisovalerate dehydrogenase E1 component subunit beta: DU99_16165; 2-oxoisovalerate dehydrogenase E1 component: DU99_25595.
Step 3: [Dihydrolipoyllysine-residue (2-methylpropanoyl)transferase] S-(3-methylbutanoyl)dihydrolipoyllysine => 3-Methylbutanoyl-CoA + Enzyme N6-(dihydrolipoyl)lysine. 3-Methylbutanoyl-CoA + Enzyme N6-(dihydrolipoyl)lysine <=> CoA + [Dihydrolipoyllysine-residue (2-methylpropanoyl)transferase] S-(3-methylbutanoyl)dihydrolipoyllysine (R04097, EC 2.3.1.168). Catalysed by 2-oxoisovalerate dehydrogenase E2 component (dihydrolipoyl transacylase): DU99_16170.
Step 4: Enzyme N6-(dihydrolipoyl)lysine => Enzyme N6-(lipoyl)lysine. Enzyme N6-(dihydrolipoyl)lysine + NAD+ <=> Enzyme N6-(lipoyl)lysine + NADH + H+ (R07618, EC 1.8.1.4). Catalysed by dihydrolipoyl dehydrogenase: DU99_07600, DU99_16175, DU99_16790.
Step 5: From the product of step 3: 3-Methylbutanoyl-CoA => 3-Methylcrotonyl-CoA. 3-Methylbutanoyl-CoA + FAD <=> 3-Methylcrotonyl-CoA + FADH2 (R04095, EC 1.3.8.4, 1.3.8.7). Catalysed by acyl-CoA dehydrogenase: DU99_12610; isovaleryl-CoA dehydrogenase: DU99_29875.
Step 6: 3-Methylcrotonyl-CoA => 3-Methylglutaconyl-CoA. ATP + 3-Methylcrotonyl-CoA + HCO3- <=> ADP + Orthophosphate + 3-Methylglutaconyl-CoA (R04138, EC 6.4.1.4). Catalysed by 3-methylcrotonyl-CoA carboxylase alpha subunit: DU99_29860; 3-methylcrotonyl-CoA carboxylase beta subunit: DU99_29870.
Step 7: 3-Methylglutaconyl-CoA <=> (S)-3-Hydroxy-3-methylglutaryl-CoA. (S)-3-Hydroxy-3-methylglutaryl-CoA <=> 3-Methylglutaconyl-CoA + H2O (R02085, EC 4.2.1.18). Catalysed by methylglutaconyl-CoA hydratase: DU99_29850.
Step 8: (S)-3-Hydroxy-3-methylglutaryl-CoA => Acetoacetate. (S)-3-Hydroxy-3-methylglutaryl-CoA <=> Acetyl-CoA + Acetoacetate (R01360, EC 4.1.3.4). Catalysed by hydroxymethylglutaryl-CoA lyase: DU99_29855.

Propanoyl-CoA metabolism, propanoyl-CoA => succinyl-CoA (module M00741, complete in this genome):
Step 1: Propanoyl-CoA => (S)-Methylmalonyl-CoA. ATP + Propanoyl-CoA + HCO3- <=> ADP + Orthophosphate + (S)-Methylmalonyl-CoA (R01859, EC 6.4.1.3). Catalysed by propionyl-CoA carboxylase alpha subunit: DU99_26295; propionyl-CoA carboxylase beta subunit: DU99_26300.
Step 2: (S)-Methylmalonyl-CoA <=> (R)-Methylmalonyl-CoA. (R)-Methylmalonyl-CoA <=> (S)-Methylmalonyl-CoA (R02765, EC 5.1.99.1). Catalysed by methylmalonyl-CoA/ethylmalonyl-CoA epimerase: DU99_06680.
Step 3: (R)-Methylmalonyl-CoA <=> Succinyl-CoA (R00833, EC 5.4.99.2). Catalysed by methylmalonyl-CoA mutase: DU99_26290.

Further reactions:
3-Methyl-2-oxobutanoic acid + Thiamin diphosphate => 2-Methyl-1-hydroxypropyl-ThPP. 3-Methyl-2-oxobutanoic acid + Thiamin diphosphate <=> 2-Methyl-1-hydroxypropyl-ThPP + CO2 (R07599, EC 1.2.4.4). Catalysed by 2-oxoisovalerate dehydrogenase E1 component subunit alpha: DU99_16160; 2-oxoisovalerate dehydrogenase E1 component subunit beta: DU99_16165; 2-oxoisovalerate dehydrogenase E1 component: DU99_25595.
2-Methyl-1-hydroxypropyl-ThPP + Enzyme N6-(lipoyl)lysine <=> [Dihydrolipoyllysine-residue (2-methylpropanoyl)transferase] S-(2-methylpropanoyl)dihydrolipoyllysine + Thiamin diphosphate (R07600, EC 1.2.4.4). Catalysed by 2-oxoisovalerate dehydrogenase E1 component subunit alpha: DU99_16160; 2-oxoisovalerate dehydrogenase E1 component subunit beta: DU99_16165; 2-oxoisovalerate dehydrogenase E1 component: DU99_25595.
(S)-3-Methyl-2-oxopentanoic acid + Thiamin diphosphate => 2-Methyl-1-hydroxybutyl-ThPP. (S)-3-Methyl-2-oxopentanoic acid + Thiamin diphosphate <=> 2-Methyl-1-hydroxybutyl-ThPP + CO2 (R07603, EC 1.2.4.4). Catalysed by 2-oxoisovalerate dehydrogenase E1 component subunit alpha: DU99_16160; 2-oxoisovalerate dehydrogenase E1 component subunit beta: DU99_16165; 2-oxoisovalerate dehydrogenase E1 component: DU99_25595.
Enzyme N6-(lipoyl)lysine + 2-Methyl-1-hydroxybutyl-ThPP => [Dihydrolipoyllysine-residue (2-methylpropanoyl)transferase] S-(2-methylbutanoyl)dihydrolipoyllysine + Thiamin diphosphate. 2-Methyl-1-hydroxybutyl-ThPP + Enzyme N6-(lipoyl)lysine <=> [Dihydrolipoyllysine-residue (2-methylpropanoyl)transferase] S-(2-methylbutanoyl)dihydrolipoyllysine + Thiamin diphosphate (R07604, EC 1.2.4.4). Catalysed by 2-oxoisovalerate dehydrogenase E1 component subunit alpha: DU99_16160; 2-oxoisovalerate dehydrogenase E1 component subunit beta: DU99_16165; 2-oxoisovalerate dehydrogenase E1 component: DU99_25595.
[Dihydrolipoyllysine-residue (2-methylpropanoyl)transferase] S-(2-methylbutanoyl)dihydrolipoyllysine => (S)-2-Methylbutanoyl-CoA + Enzyme N6-(dihydrolipoyl)lysine. (S)-2-Methylbutanoyl-CoA + Enzyme N6-(dihydrolipoyl)lysine <=> CoA + [Dihydrolipoyllysine-residue (2-methylpropanoyl)transferase] S-(2-methylbutanoyl)dihydrolipoyllysine (R03174, EC 2.3.1.168). Catalysed by 2-oxoisovalerate dehydrogenase E2 component (dihydrolipoyl transacylase): DU99_16170.
(S)-2-Methylbutanoyl-CoA => 2-Methylbut-2-enoyl-CoA. (S)-2-Methylbutanoyl-CoA + Acceptor <=> 2-Methylbut-2-enoyl-CoA + Reduced acceptor (R03172, EC 1.3.8.7). Catalysed by acyl-CoA dehydrogenase: DU99_12610.
2-Methylbut-2-enoyl-CoA => (2S,3S)-3-Hydroxy-2-methylbutanoyl-CoA. (2S,3S)-3-Hydroxy-2-methylbutanoyl-CoA <=> 2-Methylbut-2-enoyl-CoA + H2O (R04204, EC 4.2.1.17). Catalysed by enoyl-CoA hydratase: DU99_01965; 3-hydroxyacyl-CoA dehydrogenase / enoyl-CoA hydratase / 3-hydroxybutyryl-CoA epimerase: DU99_02810.
(2S,3S)-3-Hydroxy-2-methylbutanoyl-CoA <=> 2-Methylacetoacetyl-CoA. (2S,3S)-3-Hydroxy-2-methylbutanoyl-CoA + NAD+ <=> 2-Methylacetoacetyl-CoA + NADH + H+ (R04203, EC 1.1.1.35). Catalysed by 3-hydroxyacyl-CoA dehydrogenase / enoyl-CoA hydratase / 3-hydroxybutyryl-CoA epimerase: DU99_02810.
Acetyl-CoA <=> Acetoacetyl-CoA. 2 Acetyl-CoA <=> CoA + Acetoacetyl-CoA (R00238, EC 2.3.1.9). Catalysed by acetyl-CoA C-acetyltransferase: DU99_02815, DU99_04570, DU99_09235, DU99_17605, DU99_22050.
[Dihydrolipoyllysine-residue (2-methylpropanoyl)transferase] S-(2-methylpropanoyl)dihydrolipoyllysine => 2-Methylpropanoyl-CoA + Enzyme N6-(dihydrolipoyl)lysine. 2-Methylpropanoyl-CoA + Enzyme N6-(dihydrolipoyl)lysine <=> CoA + [Dihydrolipoyllysine-residue (2-methylpropanoyl)transferase] S-(2-methylpropanoyl)dihydrolipoyllysine (R02662, EC 2.3.1.168). Catalysed by 2-oxoisovalerate dehydrogenase E2 component (dihydrolipoyl transacylase): DU99_16170.
2-Methylpropanoyl-CoA => 2-Methylprop-2-enoyl-CoA. 2-Methylpropanoyl-CoA + Acceptor <=> 2-Methylprop-2-enoyl-CoA + Reduced acceptor (R02661, EC 1.3.8.7). Catalysed by acyl-CoA dehydrogenase: DU99_12610.
2-Methylprop-2-enoyl-CoA => (S)-3-Hydroxyisobutyryl-CoA. 2-Methylprop-2-enoyl-CoA + H2O <=> (S)-3-Hydroxyisobutyryl-CoA (R04224, EC 4.2.1.17). Catalysed by enoyl-CoA hydratase: DU99_01965; 3-hydroxyacyl-CoA dehydrogenase / enoyl-CoA hydratase / 3-hydroxybutyryl-CoA epimerase: DU99_02810.
(S)-3-Hydroxyisobutyrate <=> (S)-Methylmalonate semialdehyde. (S)-3-Hydroxyisobutyrate + NAD+ <=> (S)-Methylmalonate semialdehyde + NADH + H+ (R05066, EC 1.1.1.31). Catalysed by 3-hydroxyisobutyrate dehydrogenase: DU99_26320.
(S)-Methylmalonate semialdehyde => Methylmalonate. (S)-Methylmalonate semialdehyde + NAD+ + H2O <=> Methylmalonate + NADH + H+ (R03869, EC 1.2.1.3). Catalysed by aldehyde dehydrogenase (NAD+): DU99_13925, DU99_18035, DU99_20920, DU99_29375.
Methylmalonate => (R)-Methylmalonyl-CoA. Methylmalonate + CoA + ATP <=> (R)-Methylmalonyl-CoA + AMP + Diphosphate (R03383, EC 6.2.1.-). Catalysed by malonyl-CoA/methylmalonyl-CoA synthetase: DU99_25025.
3-Methylcrotonyl-CoA <=> 3-Hydroxyisovaleryl-CoA. 3-Hydroxyisovaleryl-CoA <=> 3-Methylcrotonyl-CoA + H2O (R04137, EC 4.2.1.17). Catalysed by enoyl-CoA hydratase: DU99_01965; 3-hydroxyacyl-CoA dehydrogenase / enoyl-CoA hydratase / 3-hydroxybutyryl-CoA epimerase: DU99_02810.
Acetoacetate => Acetoacetyl-CoA. ATP + Acetoacetate + CoA <=> AMP + Diphosphate + Acetoacetyl-CoA (R01357, EC 6.2.1.16). Catalysed by acetoacetyl-CoA synthetase: DU99_03685.
L-Valine <=> 3-Methyl-2-oxobutanoic acid. L-Valine + 2-Oxoglutarate <=> 3-Methyl-2-oxobutanoic acid + L-Glutamate (R01214, EC 2.6.1.42). Catalysed by branched-chain amino acid aminotransferase: DU99_01140, DU99_05020.
2-Methyl-3-oxopropanoate => Propanoyl-CoA. 2-Methyl-3-oxopropanoate + CoA + NAD+ <=> Propanoyl-CoA + CO2 + NADH + H+ (R00922, EC 1.2.1.27). Catalysed by malonate-semialdehyde dehydrogenase (acetylating) / methylmalonate-semialdehyde dehydrogenase: DU99_03725.
L-Isoleucine <=> (S)-3-Methyl-2-oxopentanoic acid. L-Isoleucine + 2-Oxoglutarate <=> (S)-3-Methyl-2-oxopentanoic acid + L-Glutamate (R02199, EC 2.6.1.42). Catalysed by branched-chain amino acid aminotransferase: DU99_01140, DU99_05020.
L-3-Aminoisobutanoate <=> (S)-Methylmalonate semialdehyde. L-Alanine + (S)-Methylmalonate semialdehyde <=> Pyruvate + L-3-Aminoisobutanoate (R04187, EC 2.6.1.18). Catalysed by beta-alanine--pyruvate transaminase: DU99_13405, DU99_17740.

Modules complete in this genome:
Leucine degradation, leucine => acetoacetate + acetyl-CoA (M00036)
Propanoyl-CoA metabolism, propanoyl-CoA => succinyl-CoA (M00741)
